bin_38 (hariszaf/microbetag): Membrane Lipid Metabolism
Organism: an organism or community that the file does not name
56 reactions and 16 genes.
The model file names no subsystems; reactions are grouped by the subsystem or pathway that their identifiers have in BiGG, VMH, KEGG or MetaCyc, so a group may be only a fragment of its pathway.

1. Acyl-CoA dehydrogenase (octadecanoyl-CoA)
   FAD + Stearoyl-CoA (n-C18:0CoA) <-> FADH2 + Trans-Octadec-2-enoyl-CoA  (cytosol)
   Genes: bin_38_peg_123 or bin_38_peg_2660 or bin_38_peg_781

2. 3-cis-2-trans-enoyl-CoA isomerase, EC 5.3.3.8
   Octadecenoyl-CoA (n-C18:1CoA) <-> Trans-Octadec-2-enoyl-CoA  (cytosol)
   Genes: bin_38_peg_2547 or bin_38_peg_370

3. 3-hydroxyacyl-CoA dehydratase (3-hydroxyoctadecanoyl-CoA), EC 4.2.1.134, 4.2.1.17
   (S)-3-Hydroxyoctadecanoyl-CoA <-> H2O + Trans-Octadec-2-enoyl-CoA  (cytosol)
   Genes: bin_38_peg_2547 or bin_38_peg_370

4. 3-cis-2-trans-enoyl-CoA isomerase, EC 5.3.3.8
   Tetradecenoyl-CoA (n-C14:1CoA) <-> Trans-Tetradec-2-enoyl-CoA  (cytosol)
   Genes: bin_38_peg_2547 or bin_38_peg_370

5. Acyl-CoA dehydrogenase (tetradecanoyl-CoA), EC 1.3.3.6, 1.3.8.7, 1.3.8.8, 1.3.8.9, 1.3.99.-, 1.3.99.3
   FAD + Tetradecanoyl-CoA (n-C14:0CoA) <-> FADH2 + Trans-Tetradec-2-enoyl-CoA  (cytosol)
   Genes: bin_38_peg_2660 or bin_38_peg_781

6. 3-hydroxyacyl-CoA dehydratase (3-hydroxytetradecanoyl-CoA), EC 4.2.1.17, 4.2.1.74
   (S)-3-Hydroxytetradecanoyl-CoA <-> H2O + Trans-Tetradec-2-enoyl-CoA  (cytosol)
   Genes: bin_38_peg_2547 or bin_38_peg_370

7. 3-cis-2-trans-enoyl-CoA isomerase, EC 5.3.3.8
   Hexadecenoyl-CoA (n-C16:1CoA) <-> Trans-Hexadec-2-enoyl-CoA  (cytosol)
   Genes: bin_38_peg_2547 or bin_38_peg_370

8. Acyl-CoA dehydrogenase (hexadecanoyl-CoA), EC 1.3.3.6, 1.3.8.7, 1.3.8.8, 1.3.8.9, 1.3.99.-, 1.3.99.3
   FAD + Palmitoyl-CoA (n-C16:0CoA) <-> FADH2 + Trans-Hexadec-2-enoyl-CoA  (cytosol)
   Genes: bin_38_peg_123 or bin_38_peg_2660 or bin_38_peg_781

9. 3-hydroxyacyl-CoA dehydratase (3-hydroxyhexadecanoyl-CoA), EC 4.2.1.17, 4.2.1.74
   (S)-3-Hydroxyhexadecanoyl-CoA <-> H2O + Trans-Hexadec-2-enoyl-CoA  (cytosol)
   Genes: bin_38_peg_2547 or bin_38_peg_370

10. 3-ketoacyl-CoA thiolase
   3-Oxododecanoyl-CoA + CoA -> Acetyl-CoA + Decanoyl-CoA (n-C10:0CoA)  (cytosol)
   Genes: bin_38_peg_347

11. Acetyl-CoA C-acetyltransferase, EC 2.3.1.9
   2 Acetyl-CoA <-> Acetoacetyl-CoA + CoA  (cytosol)
   Genes: bin_38_peg_2253 or bin_38_peg_347

12. 3-hydroxyacyl-CoA dehydrogenase (acetoacetyl-CoA), EC 1.1.1.35
   Acetoacetyl-CoA + H+ + NADH <-> (S)-3-Hydroxybutanoyl-CoA + NAD+  (cytosol)
   Genes: bin_38_peg_2189 or bin_38_peg_370

13. 3-hydroxyacyl-CoA dehydratase (3-hydroxybutanoyl-CoA), EC 4.2.1.150, 4.2.1.17, 4.2.1.55
   (S)-3-Hydroxybutanoyl-CoA <-> Crotonoyl-CoA + H2O  (cytosol)
   Genes: bin_38_peg_2547 or bin_38_peg_370

14. Acyl-CoA dehydrogenase (butanoyl-CoA)
   Crotonoyl-CoA + FADH2 -> Butanoyl-CoA + FAD  (cytosol)
   Genes: bin_38_peg_2660

15. Acetyl-CoA C-acyltransferase (butanoyl-CoA) (r), EC 2.3.1.16, 2.3.1.9
   Acetyl-CoA + Butanoyl-CoA <-> 3-Oxohexanoyl-CoA + CoA  (cytosol)
   Genes: bin_38_peg_2253

16. 3-ketoacyl-CoA thiolase
   3-Oxohexanoyl-CoA + CoA -> Acetyl-CoA + Butanoyl-CoA  (cytosol)
   Genes: bin_38_peg_347

17. Acetyl-CoA C-acyltransferase (hexanoyl-CoA) (r), EC 2.3.1.9
   Acetyl-CoA + Hexanoyl-CoA (n-C6:0CoA) <-> 3-Oxooctanoyl-CoA + CoA  (cytosol)
   Genes: bin_38_peg_2253

18. 3-ketoacyl-CoA thiolase
   3-Oxooctanoyl-CoA + CoA -> Acetyl-CoA + Hexanoyl-CoA (n-C6:0CoA)  (cytosol)
   Genes: bin_38_peg_347

19. Acetyl-CoA C-acyltransferase (octanoyl-CoA) (r), EC 2.3.1.16, 2.3.1.9
   Acetyl-CoA + Octanoyl-CoA (n-C8:0CoA) <-> 3-Oxodecanoyl-CoA + CoA  (cytosol)
   Genes: bin_38_peg_2253

20. 3-ketoacyl-CoA thiolase
   3-Oxodecanoyl-CoA + CoA -> Acetyl-CoA + Octanoyl-CoA (n-C8:0CoA)  (cytosol)
   Genes: bin_38_peg_347

21. Acetyl-CoA C-acyltransferase (decanoyl-CoA) (r), EC 2.3.1.9
   Acetyl-CoA + Decanoyl-CoA (n-C10:0CoA) <-> 3-Oxododecanoyl-CoA + CoA  (cytosol)
   Genes: bin_38_peg_2253

22. 3-hydroxyacyl-CoA dehydrogenase (3-oxododecanoyl-CoA), EC 1.1.1.211, 1.1.1.35
   3-Oxododecanoyl-CoA + H+ + NADH <-> (S)-3-Hydroxydodecanoyl-CoA + NAD+  (cytosol)
   Genes: bin_38_peg_2252 or bin_38_peg_370

23. 3-hydroxyacyl-CoA dehydratase (3-hydroxydodecanoyl-CoA), EC 4.2.1.17, 4.2.1.74
   (S)-3-Hydroxydodecanoyl-CoA <-> Trans-Dodec-2-enoyl-CoA + H2O  (cytosol)
   Genes: bin_38_peg_2547 or bin_38_peg_370

24. Acyl-CoA dehydrogenase (dodecanoyl-CoA), EC 1.3.3.6, 1.3.8.7, 1.3.8.8, 1.3.99.-, 1.3.99.3
   Dodecanoyl-CoA (n-C12:0CoA) + FAD <-> Trans-Dodec-2-enoyl-CoA + FADH2  (cytosol)
   Genes: bin_38_peg_2660 or bin_38_peg_781

25. 3-hydroxyacyl-CoA dehydrogenase (3-oxododecanoyl-CoA), EC 1.1.1.211, 1.1.1.35
   (S)-3-Hydroxydodecanoyl-CoA + NAD+ -> 3-Oxododecanoyl-CoA + H+ + NADH  (cytosol)
   Genes: bin_38_peg_2189 or bin_38_peg_370

26. Acetyl-CoA C-acyltransferase (tetradecanoyl-CoA) (r), EC 2.3.1.155, 2.3.1.16, 2.3.1.9
   Acetyl-CoA + Tetradecanoyl-CoA (n-C14:0CoA) <-> 3-Oxohexadecanoyl-CoA + CoA  (cytosol)
   Genes: bin_38_peg_2253

27. 3-ketoacyl-CoA thiolase
   3-Oxohexadecanoyl-CoA + CoA -> Acetyl-CoA + Tetradecanoyl-CoA (n-C14:0CoA)  (cytosol)
   Genes: bin_38_peg_347

28. Acetyl-CoA acyltransferase (hexadecanoyl-CoA), (r)
   3-Oxooctadecanoyl-CoA + CoA <-> Acetyl-CoA + Palmitoyl-CoA (n-C16:0CoA)  (cytosol)
   Genes: bin_38_peg_347

29. Acetyl-CoA carboxylase, EC 6.4.1.2
   Acetyl-CoA + ATP + Bicarbonate -> ADP + H+ + Malonyl CoA + Phosphate  (cytosol)
   Genes: (bin_38_peg_167 and bin_38_peg_2602 and bin_38_peg_970) or (bin_38_peg_2602 and bin_38_peg_969 and bin_38_peg_970) or (bin_38_peg_167 and bin_38_peg_2602 and bin_38_peg_969 and bin_38_peg_970)

30. Malonyl-CoA-ACP transacylase, EC 2.3.1.-, 2.3.1.0, 2.3.1.39, 2.3.1.85, 2.3.1.86
   Acyl carrier protein + Malonyl CoA <-> CoA + Malonyl-[acyl-carrier protein]  (cytosol)
   Genes: bin_38_peg_2028 and bin_38_peg_2030

31. Acetyl-CoA:oxalate CoA-transferase
   Acetyl-CoA + Oxalate <-> Acetate + Oxalyl-CoA  (cytosol)
   Genes: bin_38_peg_1237

32. Acetyl-CoA C-acyltransferase (3-oxovaleryl-CoA)
   Acetyl-CoA + Propanoyl-CoA <-> 3-Ocopentanoyl-CoA + CoA  (cytosol)
   Genes: bin_38_peg_347

33. 3-hydroxyacyl-CoA dehydrogenase (3-hydroxyacyl-CoA dehydrogenase (3-oxovaleryl-CoA))
   3-Ocopentanoyl-CoA + H+ + NADH <-> 3-Hydroxypentoyl-CoA + NAD+  (cytosol)
   Genes: bin_38_peg_2189 or bin_38_peg_370

34. 3-hydroxyacyl-CoA dehydratase (3-hydroxypentanoyl-CoA)
   3-Hydroxypentoyl-CoA <-> H2O + Pent-2-enoyl-CoA  (cytosol)
   Genes: bin_38_peg_2547 or bin_38_peg_370

35. 3-hydroxyacyl-CoA dehydrogenase (3-oxohexadecanoyl-CoA), EC 1.1.1.211, 1.1.1.35
   3-Oxohexadecanoyl-CoA + H+ + NADH <-> (S)-3-Hydroxyhexadecanoyl-CoA + NAD+  (cytosol)
   Genes: bin_38_peg_2252 or bin_38_peg_370

36. 3-hydroxyacyl-CoA dehydrogenase (3-oxohexadecanoyl-CoA), EC 1.1.1.211, 1.1.1.35
   (S)-3-Hydroxyhexadecanoyl-CoA + NAD+ -> 3-Oxohexadecanoyl-CoA + H+ + NADH  (cytosol)
   Genes: bin_38_peg_2189 or bin_38_peg_370

37. Acyl-CoA dehydrogenase (octanoyl-CoA), EC 1.3.3.6, 1.3.8.7, 1.3.8.8, 1.3.99.-, 1.3.99.3
   FAD + Octanoyl-CoA (n-C8:0CoA) <-> FADH2 + Trans-Oct-2-enoyl-CoA  (cytosol)
   Genes: bin_38_peg_2660 or bin_38_peg_781

38. 3-hydroxyacyl-CoA dehydratase (3-hydroxyoctanoyl-CoA), EC 4.2.1.17, 4.2.1.74
   (S)-3-Hydroxyoctanoyl-CoA <-> H2O + Trans-Oct-2-enoyl-CoA  (cytosol)
   Genes: bin_38_peg_2547 or bin_38_peg_370

39. 3-hydroxyacyl-CoA dehydrogenase (3-oxodecanoyl-CoA), EC 1.1.1.211, 1.1.1.35
   3-Oxodecanoyl-CoA + H+ + NADH <-> (S)-3-Hydroxydecanoyl-CoA + NAD+  (cytosol)
   Genes: bin_38_peg_2252 or bin_38_peg_370

40. 3-hydroxyacyl-CoA dehydratase (3-hydroxydecanoyl-CoA), EC 4.2.1.17, 4.2.1.74
   (S)-3-Hydroxydecanoyl-CoA <-> Trans-Dec-2-enoyl-CoA + H2O  (cytosol)
   Genes: bin_38_peg_2547 or bin_38_peg_370

41. Acyl-CoA dehydrogenase (decanoyl-CoA), EC 1.3.99.3
   Decanoyl-CoA (n-C10:0CoA) + FAD <-> Trans-Dec-2-enoyl-CoA + FADH2  (cytosol)
   Genes: bin_38_peg_2660 or bin_38_peg_781

42. 3-hydroxyacyl-CoA dehydrogenase (3-oxodecanoyl-CoA), EC 1.1.1.211, 1.1.1.35
   (S)-3-Hydroxydecanoyl-CoA + NAD+ -> 3-Oxodecanoyl-CoA + H+ + NADH  (cytosol)
   Genes: bin_38_peg_2189 or bin_38_peg_370

43. Acyl-CoA dehydrogenase (hexanoyl-CoA), EC 1.3.99.3
   FAD + Hexanoyl-CoA (n-C6:0CoA) <-> FADH2 + Trans-Hex-2-enoyl-CoA  (cytosol)
   Genes: bin_38_peg_2660 or bin_38_peg_781

44. 3-hydroxyacyl-CoA dehydratase (3-hydroxyhexanoyl-CoA), EC 4.2.1.17, 4.2.1.74
   (S)-3-Hydroxyhexanoyl-CoA <-> H2O + Trans-Hex-2-enoyl-CoA  (cytosol)
   Genes: bin_38_peg_2547 or bin_38_peg_370

45. 3-hydroxyacyl-CoA dehydrogenase (3-oxooctanoyl-CoA), EC 1.1.1.211, 1.1.1.35
   3-Oxooctanoyl-CoA + H+ + NADH <-> (S)-3-Hydroxyoctanoyl-CoA + NAD+  (cytosol)
   Genes: bin_38_peg_2252 or bin_38_peg_370

46. 3-hydroxyacyl-CoA dehydrogenase (3-oxooctanoyl-CoA), EC 1.1.1.211, 1.1.1.35
   (S)-3-Hydroxyoctanoyl-CoA + NAD+ -> 3-Oxooctanoyl-CoA + H+ + NADH  (cytosol)
   Genes: bin_38_peg_2189 or bin_38_peg_370

47. Acyl-CoA dehydrogenase (butanoyl-CoA), EC 1.3.3.6, 1.3.8.1, 1.3.8.7, 1.3.99.-, 1.3.99.3
   Butanoyl-CoA + FAD -> Crotonoyl-CoA + FADH2  (cytosol)
   Genes: bin_38_peg_2660 or bin_38_peg_781

48. 3-hydroxyacyl-CoA dehydrogenase (3-oxohexanoyl-CoA), EC 1.1.1.211, 1.1.1.35
   3-Oxohexanoyl-CoA + H+ + NADH <-> (S)-3-Hydroxyhexanoyl-CoA + NAD+  (cytosol)
   Genes: bin_38_peg_2252 or bin_38_peg_370

49. 3-hydroxyacyl-CoA dehydrogenase (3-oxohexanoyl-CoA), EC 1.1.1.211, 1.1.1.35
   (S)-3-Hydroxyhexanoyl-CoA + NAD+ -> 3-Oxohexanoyl-CoA + H+ + NADH  (cytosol)
   Genes: bin_38_peg_2189 or bin_38_peg_370

50. 3-hydroxyacyl-CoA dehydrogenase (acetoacetyl-CoA), EC 1.1.1.35
   (S)-3-Hydroxybutanoyl-CoA + NAD+ -> Acetoacetyl-CoA + H+ + NADH  (cytosol)
   Genes: bin_38_peg_2189 or bin_38_peg_370

51. 3-ketoacyl-CoA thiolase, EC 2.3.1.9
   Acetoacetyl-CoA + CoA -> 2 Acetyl-CoA  (cytosol)
   Genes: bin_38_peg_347

52. 3-ketoacyl-CoA thiolase
   3-Oxotetradecanoyl-CoA + CoA -> Acetyl-CoA + Dodecanoyl-CoA (n-C12:0CoA)  (cytosol)
   Genes: bin_38_peg_347

53. 3-hydroxyacyl-CoA dehydrogenase (3-oxotetradecanoyl-CoA), EC 1.1.1.211, 1.1.1.35
   3-Oxotetradecanoyl-CoA + H+ + NADH <-> (S)-3-Hydroxytetradecanoyl-CoA + NAD+  (cytosol)
   Genes: bin_38_peg_2252 or bin_38_peg_370

54. 3-hydroxyacyl-CoA dehydrogenase (3-oxotetradecanoyl-CoA), EC 1.1.1.211, 1.1.1.35
   (S)-3-Hydroxytetradecanoyl-CoA + NAD+ -> 3-Oxotetradecanoyl-CoA + H+ + NADH  (cytosol)
   Genes: bin_38_peg_2189 or bin_38_peg_370

55. 3-hydroxyacyl-CoA dehydrogenase (3-oxooctadecanoyl-CoA), peroxisomal, EC 1.1.1.35
   3-Oxooctadecanoyl-CoA + H+ + NADH <-> (S)-3-Hydroxyoctadecanoyl-CoA + NAD+  (cytosol)
   Genes: bin_38_peg_370

56. 3-hydroxyacyl-CoA dehydrogenase (3-oxooctadecanoyl-CoA), EC 1.1.1.35
   (S)-3-Hydroxyoctadecanoyl-CoA + NAD+ -> 3-Oxooctadecanoyl-CoA + H+ + NADH  (cytosol)
   Genes: bin_38_peg_370